One subsystem of AGORA2 Salmonella enterica subsp enterica serovar Paratyphi A str GZ9A00052, a genome-scale metabolic model of Salmonella enterica subsp enterica serovar Paratyphi A str GZ9A00052, version 2.01: 3 reactions and 1 gene.

reaction | equation | compartment | EC | gene rule | PMID
a-galactosidase (melibiose) | Water + Melibiose => D-Galactose + D-glucose | cytosol | 3.2.1.22 | GZSPA_RS25570 | -
a-galactosidase (stachyose) | Water + Stachyose <=> D-Galactose + Raffinose | cytosol | 3.2.1.22 | GZSPA_RS25570 | -
Raffinose galactohydrolase | Water + Raffinose => D-Galactose + Sucrose | cytosol | 3.2.1.22 | GZSPA_RS25570 | -

Subsystem: Plant polysaccharide degradation